Purine metabolism in Candidatus Carsonella ruddii PC isolate NHV
Subsystem of Path2Models BMID000000142155, a genome-scale metabolic model of Candidatus Carsonella ruddii PC isolate NHV. It holds 4 reactions and 5 genes.
The model assigns no subsystems; reactions are grouped by the KEGG pathway of their KEGG reaction, so a group may be only a fragment of its pathway. Arrows are two-way because the pipeline did not curate directions.

1. ATP:polynucleotide adenylyltransferase, EC 2.7.7.19, 2.7.7.48, 2.7.7.6
   ATP + A 3'-phosphopolynucleotide <=> diphosphate(3-) + A 3'-phosphopolynucleotide  (intracellular)
   Genes: A357_0163 or A357_0189 or A357_0190

2. GTP:RNA guanylyltransferase (DNA-directed), EC 2.7.7.48, 2.7.7.6
   A 3'-phosphopolynucleotide + GTP <=> diphosphate(3-) + A 3'-phosphopolynucleotide  (intracellular)
   Genes: A357_0163 or A357_0189 or A357_0190

3. Deoxyadenosine 5'-triphosphate:DNA deoxynucleotidyltransferase (DNA-directed), EC 2.7.7.7
   diphosphate(3-) + DNA <=> dATP + DNA  (intracellular)
   Genes: A357_0105 or A357_024

4. Deoxyguanosine 5'-triphosphate:DNA deoxynucleotidyltransferase (DNA-directed), EC 2.7.7.7
   diphosphate(3-) + DNA <=> dGTP(3-) + DNA  (intracellular)
   Genes: A357_0105 or A357_024